Rhizobium leguminosarum bv. viciae 3841 SEED model (ModelSEED/ProjectNotebooks): D-galactarate, D-glucarate and D-glycerate catabolism
Organism: Rhizobium johnstonii 3841
4 reactions and 8 genes.

1. 5-Dehydro-4-deoxy-D-glucarate hydro-lyase (decarboxylating), EC 4.2.1.41
   H+ + 5-Dehydro-4-deoxy-D-glucarate → H2O + CO2 + 2,5-Dioxopentanoate  (cytosol)
   Genes: (peg.2413) or (peg.5939)

2. 5-Dehydro-4-deoxy-D-glucarate tartronate-semialdehyde-lyase, EC 4.1.2.20
   5-Dehydro-4-deoxy-D-glucarate ⇌ Pyruvate + Tartronate semialdehyde  (cytosol)
   Genes: peg.5512

3. (R)-Glycerate:NAD+ oxidoreductase, EC 1.1.1.60
   NAD + Glycerate ⇌ NADH + H+ + Tartronate semialdehyde  (cytosol)
   Genes: (peg.3898) or (peg.3926) or (peg.5241)

4. ATP:(R)-glycerate 3-phosphotransferase, EC 2.7.1.31
   ATP + Glycerate ⇌ ADP + 3-Phosphoglycerate  (cytosol)
   Genes: (peg.1045) or (peg.2090)